Tyrosine metabolism in Pseudomonas aeruginosa PA14
Subsystem of AGORA2 Pseudomonas aeruginosa PA14, a genome-scale metabolic model of Pseudomonas aeruginosa PA14, version 2.01. It holds 23 reactions and 59 genes.
Reactions are grouped by the subsystem they have in other AGORA2 strains.

1. 3, 4-Dihydroxyphenylethyleneglycol:NAD+ Oxidoreductase, EC 1.1.1.1
   3,4-Dihydroxymandelaldehyde + proton + Nicotinamide adenine dinucleotide - reduced ⇌ 3,4-Dihydroxyphenylethyleneglycol + Nicotinamide adenine dinucleotide  (cytoplasm)
   Genes: WP_003137578.1 or WP_003141908.1 or WP_003139438.1 or CIA_RS33690 or WP_003086539.1 or CIA_RS17685 or CIA_RS32460 or CIA_RS16275 or WP_003121899.1 or CIA_RS11955

2. 3-Hydroxyphenylacetate,NADH:oxygen oxidoreductase (3-hydroxylating), EC 1.14.13.3
   3-Hydroxyphenylacetate + proton + Nicotinamide adenine dinucleotide - reduced + O2 → (3,4-dihydroxyphenyl)acetate + Water + Nicotinamide adenine dinucleotide  (cytoplasm)
   Genes: CIA_RS27385 or CIA_RS17590

3. 3,4-dihydroxyphenylacetate 2,3-dioxygenase, EC 1.13.11.15
   (3,4-dihydroxyphenyl)acetate + O2 → 5-Carboxymethyl-2-hydroxymuconate semialdehyde + proton  (cytoplasm)
   Genes: CIA_RS27540 or CIA_RS27540

4. 4 carboxy 2 hydroxymuconate 6 semialdehyde dehydrogenase, EC 1.1.1.312
   5-Carboxymethyl-2-hydroxymuconate semialdehyde + Water + Nicotinamide adenine dinucleotide → 5-Carboxymethyl-2-hydroxymuconate + 2 proton + Nicotinamide adenine dinucleotide - reduced  (cytoplasm)
   Genes: CIA_RS27535

5. 5 carboxymethyl 2 hydroxymuconate delta isomerase, EC 5.3.3.10
   5-Carboxymethyl-2-hydroxymuconate ⇌ 5-Carboxy-2-oxohept-3-enedioate  (cytoplasm)
   Genes: CIA_RS27545

6. 5 carboxy 2 oxohept 3 enedioate decarboxylation, EC 4.1.1.68
   5-Carboxy-2-oxohept-3-enedioate + proton → 2-Hydroxyhepta-2-4-dienedioate + Carbon dioxide  (cytoplasm)
   Genes: CIA_RS27525 or CIA_RS27530

7. 2-hydroxyhepta-2,4-diene-1,7-dioate isomerase, EC 4.1.1.68
   2-Hydroxyhepta-2-4-dienedioate ⇌ 2-Oxohept-3-ene-1,7-dioate  (cytoplasm)
   Genes: CIA_RS27530 or CIA_RS27525

8. 2-oxo-hept-3-ene-1,7-dioate hydratase, EC 4.2.1.-
   2-Oxohept-3-ene-1,7-dioate + Water → 2,4-Dihydroxyhept-2-enedioate  (cytoplasm)
   Genes: CIA_RS27555 or WP_003101261.1

9. 2,4-dihydroxyhept-2-ene-1,7-dioic acid aldolase, EC 4.1.2.52
   2,4-Dihydroxyhept-2-enedioate → Pyruvate + Succinic semialdehyde  (cytoplasm)
   Genes: WP_003137557.1 or CIA_RS27560

10. 4-hydroxyphenylacetate,nadh[c]:oxygen oxidoreductase (3-hydroxylating), EC 1.14.13.3
   4-hydroxyphenylacetate + proton + Nicotinamide adenine dinucleotide - reduced + O2 → (3,4-dihydroxyphenyl)acetate + Water + Nicotinamide adenine dinucleotide  (cytoplasm)
   Genes: CIA_RS27385 or CIA_RS17590

11. Gentisate:oxygen 1,2-oxidoreductase (decyclizing)
   2,5-dihydroxybenzoate + O2 ⇌ proton + Maleylpyruvate  (cytoplasm)
   Genes: CIA_RS18655 or WP_003139142.1

12. 3-Maleylpyruvate cis-trans-isomerase
   Maleylpyruvate ⇌ 3-Fumarylpyruvate  (cytoplasm)
   Genes: WP_003142206.1

13. Arogenate dehydrogenase (NAD+), EC 1.3.1.43
   L-Arogenate + Nicotinamide adenine dinucleotide ⇌ Carbon dioxide + Nicotinamide adenine dinucleotide - reduced + L-tyrosine  (cytoplasm)
   Genes: 652611.13.3208_23_6.peg

14. Tyrosine Transaminase, EC 2.6.1.1, 2.6.1.5, 2.6.1.57, 2.6.1.9
   2-Oxoglutarate + L-tyrosine ⇌ 3-(4-hydroxyphenyl)pyruvate + L-glutamate  (cytoplasm)
   Genes: 652611.13.1567_21.peg or 652611.13.1969_21.peg or 652611.13.2495_19.peg or 652611.13.3196_16.peg or 652611.13.3209_17.peg or 652611.13.356_20.peg or 652611.13.4257_21.peg or 652611.13.4299_21.peg or 652611.13.4823_21.peg or 652611.13.5261_21.peg or 652611.13.5412_21.peg or 652611.13.740_21.peg

15. 4-Hydroxyphenylpyruvate:Oxygen Oxidoreductase, EC 1.13.11.27
   3-(4-hydroxyphenyl)pyruvate + O2 → Carbon dioxide + homogentisate  (cytoplasm)
   Genes: CIA_RS10510 or WP_003134288.1 or CIA_RS30565 or WP_003137117.1 or WP_003137117.1 or CIA_RS30565 or WP_003134288.1 or CIA_RS10510

16. Homogentisate:Oxygen 1, 2-Oxidoreductase (Decyclizing), EC 1.13.11.5
   homogentisate + O2 → 4-maleylacetoacetate + proton  (cytoplasm)
   Genes: CIA_RS16365 or WP_003088587.1

17. indolepyruvate ferredoxin oxidoreductase (hydroxyphenylpyvurate), EC 1.2.7.8
   3-(4-hydroxyphenyl)pyruvate + Coenzyme A + Oxidized ferredoxin + proton ⇌ Carbon dioxide + Reduced ferredoxin + 4-Hydroxyphenylacetyl-CoA  (cytoplasm)

18. phenylacetate-CoA ligase (hydroxyphenylacetate), EC 6.2.1.-
   4-hydroxyphenylacetate + ATP + Coenzyme A ⇌ AMP + 4-Hydroxyphenylacetyl-CoA + Diphosphate  (cytoplasm)

19. prephenate dehydrogenase, EC 1.3.1.12
   Nicotinamide adenine dinucleotide + Prephenate → 3-(4-hydroxyphenyl)pyruvate + Carbon dioxide + Nicotinamide adenine dinucleotide - reduced  (cytoplasm)
   Genes: 652611.13.3208_23_6.peg

20. PrephenateNADP+ oxidoreductase(decarboxylating), EC 1.3.1.13
   Nicotinamide adenine dinucleotide phosphate + Prephenate → 3-(4-hydroxyphenyl)pyruvate + Carbon dioxide + Nicotinamide adenine dinucleotide phosphate - reduced  (cytoplasm)
   Genes: CIA_RS22500

21. ATP:[protein]-L-tyrosine O-phosphotransferase (receptor-type)
   ATP + proton + Protein tyrosine ⇌ Protein Tyrosine Phosphate + ADP  (cytoplasm)
   Genes: WP_011666671.1 or WP_003132751.1 or WP_003088884.1 or WP_003138853.1 or WP_003083920.1 or WP_003109315.1 or WP_003140123.1 or WP_003084101.1 or WP_003109179.1 or WP_003084206.1 or WP_003138789.1

22. Catechol O-Methyltransferase, EC 2.1.1.6
   S-Adenosyl-L-methionine + Tyramine → N-methyltyraminium + S-Adenosyl-L-homocysteine + proton  (cytoplasm)
   Genes: CIA_RS21220

23. Aldehyde Oxidase Tyrosine Metabolism irreversible
   2,5-dihydroxybenzoate + Hydrogen peroxide + proton → Gentisate aldehyde + Water + O2  (cytoplasm)
   Genes: WP_003141589.1 or WP_003139882.1 or WP_003139804.1

Genes: WP_003137578.1, WP_003141908.1, WP_003139438.1, CIA_RS33690, WP_003086539.1, CIA_RS17685, CIA_RS32460, CIA_RS16275, WP_003121899.1, CIA_RS11955, CIA_RS10510, WP_003134288.1, CIA_RS30565, WP_003137117.1, CIA_RS27385, CIA_RS17590, CIA_RS27535, CIA_RS27525, CIA_RS27530, CIA_RS27545, WP_003137557.1, CIA_RS27560, CIA_RS27540, CIA_RS18655, WP_003139142.1, CIA_RS16365, WP_003088587.1, 652611.13.3208_23_6.peg, WP_003142206.1, CIA_RS27555, WP_003101261.1, CIA_RS22500, WP_011666671.1, WP_003132751.1, WP_003088884.1, WP_003138853.1, WP_003083920.1, WP_003109315.1, WP_003140123.1, WP_003084101.1, WP_003109179.1, WP_003084206.1, WP_003138789.1, CIA_RS21220, 652611.13.1567_21.peg, 652611.13.1969_21.peg, 652611.13.2495_19.peg, 652611.13.3196_16.peg, 652611.13.3209_17.peg, 652611.13.356_20.peg, 652611.13.4257_21.peg, 652611.13.4299_21.peg, 652611.13.4823_21.peg, 652611.13.5261_21.peg, 652611.13.5412_21.peg, 652611.13.740_21.peg, WP_003141589.1, WP_003139882.1, WP_003139804.1